One subsystem of AGORA2 Blautia nov ERR1022340, a genome-scale metabolic model of Blautia nov ERR1022340, version 2.01: 5 reactions and 11 genes.

1. Galactitol-1-phosphate dehydrogenase, EC 1.1.1.251
   Galactitol 1-phosphate + NAD+ ⇌ H+ + NADH + D-Tagatose 6-phosphate  (cytosol)
   Genes: ERR1022340.contigs.RAST.CDS.2521

2. b-galactosidase, EC 3.2.1.23
   H2O + Lactose → D-Galactose + D-glucose  (cytosol)
   Genes: ERR1022340.contigs.RAST.CDS.926 or ERR1022340.contigs.RAST.CDS.713 or ERR1022340.contigs.RAST.CDS.3256 or ERR1022340.contigs.RAST.CDS.927 or ERR1022340.contigs.RAST.CDS.751 or ERR1022340.contigs.RAST.CDS.1954

3. Galactokinase, EC 2.7.1.6
   ATP + D-Galactose → ADP + D-galactopyranose 1-phosphate + H+  (cytosol)
   Genes: ERR1022340.contigs.RAST.CDS.557

4. Galactose-1-Phosphate Uridylyltransferase, EC 2.7.7.10, 2.7.7.64
   D-galactopyranose 1-phosphate + H+ + UTP ⇌ Diphosphate + UDP-D-galactose(2-)  (cytosol)
   Genes: ERR1022340.contigs.RAST.CDS.3151 or ERR1022340.contigs.RAST.CDS.2827

5. UDPglucose 4-Epimerase, EC 5.1.3.2
   UDPglucose ⇌ UDP-D-galactose(2-)  (cytosol)
   Genes: ERR1022340.contigs.RAST.CDS.2030

Subsystem: Galactose metabolism